B_vulgatus (behzadk/ParaGEM): Reactions with no subsystem
Organism: an organism or community that the file does not name
13 reactions and 10 genes.

- Arsenate + Reduced thioredoxin => Arsenite + H2O + Oxidized thioredoxin in the cytosol. Arsenate reductase (thioredoxin) (EC 1.20.4.4), encoded by ABR41788_1.
- Oxidized glutathione + 2 H2O <=> 2 Reduced glutathione + Hydrogen peroxide in the extracellular space. Glutathione peroxidase, encoded by ABR41084_1.
- 5-Formamido-1-(5-phospho-D-ribosyl)imidazole-4-carboxamide => H2O + IMP in the cytosol. IMP cyclohydrolase (EC 3.5.4.10), encoded by ABR39497_1.
- 3-Oxododecanoyl-CoA + Coenzyme A => Acetyl-CoA + Decanoyl-CoA (n-C10:0CoA) in the cytosol. 3-ketoacyl-CoA thiolase (EC 2.3.1.9), no gene assigned.
- Coenzyme A + Pyruvate + Ferredoxin (oxidized form 4:2) <=> Acetyl-CoA + CO2 + H+ + Ferredoxin (reduced form 4:2) in the cytosol. Pyruvate synthase, encoded by ABR41398_1.
- H+ + Nicotinamide adenine dinucleotide - reduced + 2 Nicotinamide adenine dinucleotide phosphate + Ferredoxin (reduced form 4:2) => Nicotinamide adenine dinucleotide + 2 Nicotinamide adenine dinucleotide phosphate - reduced + Ferredoxin (oxidized form 4:2) in the cytosol. Ferredoxin : nadp reductase, encoded by ABR41251_1.
- Nicotinate D-ribonucleotide + Diphosphate <=> H+ + Nicotinate + 5-Phospho-alpha-D-ribose 1-diphosphate in the cytosol. Nicotinate phosphoribosyltransferase, no gene assigned.
- 3-Phospho-D-glyceroyl phosphate + ADP <=> 3-Phospho-D-glycerate + ATP in the cytosol. Phosphoglycerate kinase, encoded by ABR39867_1.
- 3-Phospho-D-glycerate <=> D-Glycerate 2-phosphate in the cytosol. Phosphoglycerate mutase (EC 5.4.2.12), encoded by ABR39064_1 or ABR39544_1.
- D-Fructose => D-Glucose in the cytosol. Xylose isomerase (EC 5.3.1.5), encoded by ABR41556_1.
- L-Glutamate + Mercaptopyruvate => 2-Oxoglutarate + L-Cysteine in the cytosol. Cysteine transaminase irreversible (EC 2.6.1.3), no gene assigned.
- LL-2,6-Diaminoheptanedioate + 2-Oxoglutarate => L-Glutamate + H+ + H2O + 2,3,4,5-Tetrahydrodipicolinate in the cytosol. LL-diaminopimelate aminotransferase (EC 2.6.1.83), encoded by ABR41608_1.
- 0.0002165 10-Formyltetrahydrofolate + 0.498716 L-Alanine + 0.0002165 S-Adenosyl-L-methionine + 0.28717 L-Arginine + 0.234029 L-Asparagine + 0.234029 L-Aspartate + 52.5472 ATP + 0.00505328 Calcium + 0.00505328 Chloride + 0.00055921 Coenzyme A + 9.70851e-05 Co2+ + 0.129616 CTP + 0.000688333 Cu2+ + 0.0889105 L-Cysteine + 0.0254033 DATP + 0.0262295 DCTP + 0.0262295 DGTP + 0.0254033 DTTP + 0.0002165 Flavin adenine dinucleotide oxidized + 0.00651927 Fe2+ + 0.00758041 Fe3+ + 0.255489 L-Glutamine + 0.255489 L-Glutamate + 0.59478 Glycine + 0.000970851 Glycerol teichoic acid n45 unlinked unsubstituted + 0.000970851 Glycerol teichoic acid n45 unlinked D ala substituted + 0.000970851 Glycerol teichoic acid n45 unlinked glucose substituted + 0.208826 GTP + 47.1848 H2O + 0.0919765 L-Histidine + 0.28206 L-Isoleucine + 0.189503 Potassium + 0.437399 L-Leucine + 4.85426e-05 Lipoteichoic acid n24 linked glucose substituted + 4.85426e-05 Lipoteichoic acid n24 linked N acetyl D glucosamine + 4.85426e-05 Lipoteichoic acid n24 linked D alanine substituted + 4.85426e-05 Lipoteichoic acid n24 linked unsubstituted + 0.333158 L-Lysine + 0.149206 L-Methionine + 0.00842213 Magnesium + 0.0002165 5,10-Methylenetetrahydrofolate + 0.000670858 Mn2+ + 9.70851e-05 Menaquinol 8 + 0.00177763 Nicotinamide adenine dinucleotide + 0.00043397 Nicotinamide adenine dinucleotide phosphate + 0.00970851 Peptidoglycan subunit of Bacillus subtilis + 0.179865 L-Phenylalanine + 0.214611 L-Proline + 0.0002165 Pyridoxal 5'-phosphate + 0.0002165 Riboflavin + 0.209502 L-Serine + 0.00421155 Sulfate + 0.0002165 5,6,7,8-Tetrahydrofolate + 0.0002165 Thiamine diphosphate + 0.246292 L-Threonine + 0.0551861 L-Tryptophan + 0.133876 L-Tyrosine + 0.139904 UTP + 0.410827 L-Valine + 0.00033106 Zinc => 52.3774 ADP + 52.3774 H+ + 52.3732 Phosphate + 0.751345 Diphosphate in the cytosol. Biomass reaction, no gene assigned.

Genes: ABR41788_1, ABR41608_1, ABR41251_1, ABR41084_1, ABR39497_1, ABR39867_1, ABR39064_1, ABR39544_1, ABR41398_1, ABR41556_1